Metabolic pathways - Yersinia pestis PBM19 (part 1 of 9)
KEGG pathway ypw01100
Organism: Yersinia pestis PBM19 (Prokaryotes > Bacteria > Enterobacteria > Yersinia)
Projected from a reference pathway through KEGG orthologs, so not all of it need apply to this organism.
Class: Pathway map

Fatty acid biosynthesis, elongation (module M00083, complete in this genome):
Step 1: Acetyl-[acyl-carrier protein] + Malonyl-[acyl-carrier protein] <=> Acetoacetyl-[acp]. Acetyl-[acyl-carrier protein] + Malonyl-[acyl-carrier protein] <=> Acetoacetyl-[acp] + CO2 + Acyl-carrier protein (R04355, EC 2.3.1.179, 2.3.1.41). Catalysed by 3-oxoacyl-[acyl-carrier-protein] synthase I: fabB (CH59_3644), CH59_384; 3-oxoacyl-[acyl-carrier-protein] synthase II: fabF (CH59_235), CH59_416.
Step 2: Acetoacetyl-[acp] <=> (3R)-3-Hydroxybutanoyl-[acyl-carrier protein]. (3R)-3-Hydroxybutanoyl-[acyl-carrier protein] + NADP+ <=> Acetoacetyl-[acp] + NADPH + H+ (R04533, EC 1.1.1.100). Catalysed by 3-oxoacyl-[acyl-carrier protein] reductase: fabG (CH59_237), CH59_383.
Step 3: (3R)-3-Hydroxybutanoyl-[acyl-carrier protein] <=> But-2-enoyl-[acyl-carrier protein]. (3R)-3-Hydroxybutanoyl-[acyl-carrier protein] <=> But-2-enoyl-[acyl-carrier protein] + H2O (R04428, EC 4.2.1.59). Catalysed by 3-hydroxyacyl-[acyl-carrier protein] dehydratase / trans-2-decenoyl-[acyl-carrier protein] isomerase: fabA (CH59_410); 3-hydroxyacyl-[acyl-carrier-protein] dehydratase: CH59_385, fabZ (CH59_804).
Step 4: But-2-enoyl-[acyl-carrier protein] <=> Butyryl-[acp]. Butyryl-[acp] + NAD+ <=> But-2-enoyl-[acyl-carrier protein] + NADH + H+ (R04429, EC 1.3.1.9). Catalysed by enoyl-[acyl-carrier protein] reductase / trans-2-enoyl-CoA reductase (NAD+): CH59_2061.
Step 5: Butyryl-[acp] + Malonyl-[acyl-carrier protein] <=> 3-Oxohexanoyl-[acp]. Butyryl-[acp] + Malonyl-[acyl-carrier protein] <=> 3-Oxohexanoyl-[acp] + CO2 + Acyl-carrier protein (R04952, EC 2.3.1.179, 2.3.1.41). Catalysed by 3-oxoacyl-[acyl-carrier-protein] synthase I: fabB, CH59_384; 3-oxoacyl-[acyl-carrier-protein] synthase II: fabF, CH59_416.
Step 6: 3-Oxohexanoyl-[acp] <=> (3R)-3-Hydroxyhexanoyl-[acyl-carrier protein]. (3R)-3-Hydroxyhexanoyl-[acyl-carrier protein] + NADP+ <=> 3-Oxohexanoyl-[acp] + NADPH + H+ (R04953, EC 1.1.1.100). Catalysed by 3-oxoacyl-[acyl-carrier protein] reductase: fabG, CH59_383.
Step 7: (3R)-3-Hydroxyhexanoyl-[acyl-carrier protein] <=> trans-Hex-2-enoyl-[acp]. (3R)-3-Hydroxyhexanoyl-[acyl-carrier protein] <=> trans-Hex-2-enoyl-[acp] + H2O (R04954, EC 4.2.1.59). Catalysed by 3-hydroxyacyl-[acyl-carrier protein] dehydratase / trans-2-decenoyl-[acyl-carrier protein] isomerase: fabA; 3-hydroxyacyl-[acyl-carrier-protein] dehydratase: CH59_385, fabZ.
Step 8: trans-Hex-2-enoyl-[acp] <=> Hexanoyl-[acp]. Hexanoyl-[acp] + NAD+ <=> trans-Hex-2-enoyl-[acp] + NADH + H+ (R04955, EC 1.3.1.9). Catalysed by enoyl-[acyl-carrier protein] reductase / trans-2-enoyl-CoA reductase (NAD+): CH59_2061.
Step 9: Hexanoyl-[acp] + Malonyl-[acyl-carrier protein] <=> 3-Oxooctanoyl-[acp]. Hexanoyl-[acp] + Malonyl-[acyl-carrier protein] <=> 3-Oxooctanoyl-[acp] + CO2 + Acyl-carrier protein (R04957, EC 2.3.1.179, 2.3.1.41). Catalysed by 3-oxoacyl-[acyl-carrier-protein] synthase I: fabB, CH59_384; 3-oxoacyl-[acyl-carrier-protein] synthase II: fabF, CH59_416.
Step 10: 3-Oxooctanoyl-[acp] <=> (3R)-3-Hydroxyoctanoyl-[acyl-carrier protein]. (3R)-3-Hydroxyoctanoyl-[acyl-carrier protein] + NADP+ <=> 3-Oxooctanoyl-[acp] + NADPH + H+ (R04536, EC 1.1.1.100). Catalysed by 3-oxoacyl-[acyl-carrier protein] reductase: fabG, CH59_383.
Step 11: (3R)-3-Hydroxyoctanoyl-[acyl-carrier protein] <=> trans-Oct-2-enoyl-[acp]. (3R)-3-Hydroxyoctanoyl-[acyl-carrier protein] <=> trans-Oct-2-enoyl-[acp] + H2O (R04537, EC 4.2.1.59). Catalysed by 3-hydroxyacyl-[acyl-carrier protein] dehydratase / trans-2-decenoyl-[acyl-carrier protein] isomerase: fabA; 3-hydroxyacyl-[acyl-carrier-protein] dehydratase: CH59_385, fabZ.
Step 12: trans-Oct-2-enoyl-[acp] <=> Octanoyl-[acp]. Octanoyl-[acp] + NAD+ <=> trans-Oct-2-enoyl-[acp] + NADH + H+ (R04958, EC 1.3.1.9). Catalysed by enoyl-[acyl-carrier protein] reductase / trans-2-enoyl-CoA reductase (NAD+): CH59_2061.
Step 13: Octanoyl-[acp] + Malonyl-[acyl-carrier protein] <=> 3-Oxodecanoyl-[acp]. Octanoyl-[acp] + Malonyl-[acyl-carrier protein] <=> 3-Oxodecanoyl-[acp] + CO2 + Acyl-carrier protein (R04960, EC 2.3.1.179, 2.3.1.41). Catalysed by 3-oxoacyl-[acyl-carrier-protein] synthase I: fabB, CH59_384; 3-oxoacyl-[acyl-carrier-protein] synthase II: fabF, CH59_416.
Step 14: 3-Oxodecanoyl-[acp] <=> (3R)-3-Hydroxydecanoyl-[acyl-carrier protein]. (3R)-3-Hydroxydecanoyl-[acyl-carrier protein] + NADP+ <=> 3-Oxodecanoyl-[acp] + NADPH (R04534, EC 1.1.1.100). Catalysed by 3-oxoacyl-[acyl-carrier protein] reductase: fabG, CH59_383.
Step 15: (3R)-3-Hydroxydecanoyl-[acyl-carrier protein] <=> trans-Dec-2-enoyl-[acp]. (3R)-3-Hydroxydecanoyl-[acyl-carrier protein] <=> trans-Dec-2-enoyl-[acp] + H2O (R04535, EC 4.2.1.59). Catalysed by 3-hydroxyacyl-[acyl-carrier protein] dehydratase / trans-2-decenoyl-[acyl-carrier protein] isomerase: fabA; 3-hydroxyacyl-[acyl-carrier-protein] dehydratase: CH59_385, fabZ.
Step 16: trans-Dec-2-enoyl-[acp] <=> Decanoyl-[acp]. Decanoyl-[acp] + NAD+ <=> trans-Dec-2-enoyl-[acp] + NADH + H+ (R04961, EC 1.3.1.9). Catalysed by enoyl-[acyl-carrier protein] reductase / trans-2-enoyl-CoA reductase (NAD+): CH59_2061.
Step 17: Decanoyl-[acp] + Malonyl-[acyl-carrier protein] <=> 3-Oxododecanoyl-[acp]. Decanoyl-[acp] + Malonyl-[acyl-carrier protein] <=> 3-Oxododecanoyl-[acp] + CO2 + Acyl-carrier protein (R04963, EC 2.3.1.179, 2.3.1.41). Catalysed by 3-oxoacyl-[acyl-carrier-protein] synthase I: fabB, CH59_384; 3-oxoacyl-[acyl-carrier-protein] synthase II: fabF, CH59_416.
Step 18: 3-Oxododecanoyl-[acp] <=> (3R)-3-Hydroxydodecanoyl-[acyl-carrier protein]. (3R)-3-Hydroxydodecanoyl-[acyl-carrier protein] + NADP+ <=> 3-Oxododecanoyl-[acp] + NADPH + H+ (R04964, EC 1.1.1.100). Catalysed by 3-oxoacyl-[acyl-carrier protein] reductase: fabG, CH59_383.
Step 19: (3R)-3-Hydroxydodecanoyl-[acyl-carrier protein] <=> trans-Dodec-2-enoyl-[acp]. (3R)-3-Hydroxydodecanoyl-[acyl-carrier protein] <=> trans-Dodec-2-enoyl-[acp] + H2O (R04965, EC 4.2.1.59). Catalysed by 3-hydroxyacyl-[acyl-carrier protein] dehydratase / trans-2-decenoyl-[acyl-carrier protein] isomerase: fabA; 3-hydroxyacyl-[acyl-carrier-protein] dehydratase: CH59_385, fabZ.
Step 20: trans-Dodec-2-enoyl-[acp] <=> Dodecanoyl-[acyl-carrier protein]. Dodecanoyl-[acyl-carrier protein] + NAD+ <=> trans-Dodec-2-enoyl-[acp] + NADH + H+ (R04724, EC 1.3.1.9). Catalysed by enoyl-[acyl-carrier protein] reductase / trans-2-enoyl-CoA reductase (NAD+): CH59_2061.
Step 21: Dodecanoyl-[acyl-carrier protein] + Malonyl-[acyl-carrier protein] <=> 3-Oxotetradecanoyl-[acp]. Dodecanoyl-[acyl-carrier protein] + Malonyl-[acyl-carrier protein] <=> 3-Oxotetradecanoyl-[acp] + CO2 + Acyl-carrier protein (R04726, EC 2.3.1.179, 2.3.1.41). Catalysed by 3-oxoacyl-[acyl-carrier-protein] synthase I: fabB, CH59_384; 3-oxoacyl-[acyl-carrier-protein] synthase II: fabF, CH59_416.
Step 22: 3-Oxotetradecanoyl-[acp] <=> (3R)-3-Hydroxytetradecanoyl-[acyl-carrier protein]. (3R)-3-Hydroxytetradecanoyl-[acyl-carrier protein] + NADP+ <=> 3-Oxotetradecanoyl-[acp] + NADPH + H+ (R04566, EC 1.1.1.100). Catalysed by 3-oxoacyl-[acyl-carrier protein] reductase: fabG, CH59_383.
Step 23: (3R)-3-Hydroxytetradecanoyl-[acyl-carrier protein] <=> trans-Tetradec-2-enoyl-[acp]. (3R)-3-Hydroxytetradecanoyl-[acyl-carrier protein] <=> trans-Tetradec-2-enoyl-[acp] + H2O (R04568, EC 4.2.1.59). Catalysed by 3-hydroxyacyl-[acyl-carrier protein] dehydratase / trans-2-decenoyl-[acyl-carrier protein] isomerase: fabA; 3-hydroxyacyl-[acyl-carrier-protein] dehydratase: CH59_385, fabZ.
Step 24: trans-Tetradec-2-enoyl-[acp] <=> Tetradecanoyl-[acp]. Tetradecanoyl-[acp] + NAD+ <=> trans-Tetradec-2-enoyl-[acp] + NADH + H+ (R04966, EC 1.3.1.9). Catalysed by enoyl-[acyl-carrier protein] reductase / trans-2-enoyl-CoA reductase (NAD+): CH59_2061.
Step 25: Tetradecanoyl-[acp] + Malonyl-[acyl-carrier protein] <=> 3-Oxohexadecanoyl-[acp]. Tetradecanoyl-[acp] + Malonyl-[acyl-carrier protein] <=> 3-Oxohexadecanoyl-[acp] + CO2 + Acyl-carrier protein (R04968, EC 2.3.1.179, 2.3.1.41). Catalysed by 3-oxoacyl-[acyl-carrier-protein] synthase I: fabB, CH59_384; 3-oxoacyl-[acyl-carrier-protein] synthase II: fabF, CH59_416.
Step 26: 3-Oxohexadecanoyl-[acp] <=> (3R)-3-Hydroxypalmitoyl-[acyl-carrier protein]. (3R)-3-Hydroxypalmitoyl-[acyl-carrier protein] + NADP+ <=> 3-Oxohexadecanoyl-[acp] + NADPH + H+ (R04543, EC 1.1.1.100). Catalysed by 3-oxoacyl-[acyl-carrier protein] reductase: fabG, CH59_383.
Step 27: (3R)-3-Hydroxypalmitoyl-[acyl-carrier protein] <=> trans-Hexadec-2-enoyl-[acp]. (3R)-3-Hydroxypalmitoyl-[acyl-carrier protein] <=> trans-Hexadec-2-enoyl-[acp] + H2O (R04544, EC 4.2.1.59). Catalysed by 3-hydroxyacyl-[acyl-carrier protein] dehydratase / trans-2-decenoyl-[acyl-carrier protein] isomerase: fabA; 3-hydroxyacyl-[acyl-carrier-protein] dehydratase: CH59_385, fabZ.
Step 28: trans-Hexadec-2-enoyl-[acp] <=> Hexadecanoyl-[acp]. Hexadecanoyl-[acp] + NAD+ <=> trans-Hexadec-2-enoyl-[acp] + NADH + H+ (R04969, EC 1.3.1.9). Catalysed by enoyl-[acyl-carrier protein] reductase / trans-2-enoyl-CoA reductase (NAD+): CH59_2061.

beta-Oxidation (module M00087, complete in this genome):
Step 1: Palmitoyl-CoA <=> trans-Hexadec-2-enoyl-CoA. Palmitoyl-CoA + FAD <=> trans-Hexadec-2-enoyl-CoA + FADH2 (R01279, EC 1.3.99.-). Catalysed by acyl-CoA dehydrogenase: CH59_2844.
Step 2: trans-Hexadec-2-enoyl-CoA <=> (S)-3-Hydroxyhexadecanoyl-CoA. (S)-3-Hydroxyhexadecanoyl-CoA <=> trans-Hexadec-2-enoyl-CoA + H2O (R04738, EC 4.2.1.17). Catalysed by 3-hydroxyacyl-CoA dehydrogenase / enoyl-CoA hydratase / 3-hydroxybutyryl-CoA epimerase: fadJ (CH59_3634); 3-hydroxyacyl-CoA dehydrogenase / enoyl-CoA hydratase / 3-hydroxybutyryl-CoA epimerase / enoyl-CoA isomerase: fadB (CH59_1700).
Step 3: (S)-3-Hydroxyhexadecanoyl-CoA <=> 3-Oxopalmitoyl-CoA. (S)-3-Hydroxyhexadecanoyl-CoA + NAD+ <=> 3-Oxopalmitoyl-CoA + NADH + H+ (R04737, EC 1.1.1.35). Catalysed by 3-hydroxyacyl-CoA dehydrogenase / enoyl-CoA hydratase / 3-hydroxybutyryl-CoA epimerase: fadJ; 3-hydroxyacyl-CoA dehydrogenase / enoyl-CoA hydratase / 3-hydroxybutyryl-CoA epimerase / enoyl-CoA isomerase: fadB.
Step 4: 3-Oxopalmitoyl-CoA <=> Tetradecanoyl-CoA + Acetyl-CoA. Tetradecanoyl-CoA + Acetyl-CoA <=> CoA + 3-Oxopalmitoyl-CoA (R03991, EC 2.3.1.16). Catalysed by acetyl-CoA acyltransferase: fadA (CH59_1701), fadI (CH59_3633).
Step 5: Tetradecanoyl-CoA <=> trans-Tetradec-2-enoyl-CoA. Tetradecanoyl-CoA + FAD <=> trans-Tetradec-2-enoyl-CoA + FADH2 (R03990, EC 1.3.99.-). Catalysed by acyl-CoA dehydrogenase: CH59_2844.
Step 6: trans-Tetradec-2-enoyl-CoA <=> (S)-3-Hydroxytetradecanoyl-CoA. (S)-3-Hydroxytetradecanoyl-CoA <=> trans-Tetradec-2-enoyl-CoA + H2O (R04740, EC 4.2.1.17). Catalysed by 3-hydroxyacyl-CoA dehydrogenase / enoyl-CoA hydratase / 3-hydroxybutyryl-CoA epimerase: fadJ; 3-hydroxyacyl-CoA dehydrogenase / enoyl-CoA hydratase / 3-hydroxybutyryl-CoA epimerase / enoyl-CoA isomerase: fadB.
Step 7: (S)-3-Hydroxytetradecanoyl-CoA <=> 3-Oxotetradecanoyl-CoA. (S)-3-Hydroxytetradecanoyl-CoA + NAD+ <=> 3-Oxotetradecanoyl-CoA + NADH (R04739, EC 1.1.1.35). Catalysed by 3-hydroxyacyl-CoA dehydrogenase / enoyl-CoA hydratase / 3-hydroxybutyryl-CoA epimerase: fadJ; 3-hydroxyacyl-CoA dehydrogenase / enoyl-CoA hydratase / 3-hydroxybutyryl-CoA epimerase / enoyl-CoA isomerase: fadB.
Step 8: 3-Oxotetradecanoyl-CoA <=> Lauroyl-CoA + Acetyl-CoA. Lauroyl-CoA + Acetyl-CoA <=> CoA + 3-Oxotetradecanoyl-CoA (R03858, EC 2.3.1.16). Catalysed by acetyl-CoA acyltransferase: fadA, fadI.
Step 9: Lauroyl-CoA <=> 2-trans-Dodecenoyl-CoA. Lauroyl-CoA + FAD <=> 2-trans-Dodecenoyl-CoA + FADH2 (R03857, EC 1.3.99.-). Catalysed by acyl-CoA dehydrogenase: CH59_2844.
Step 10: 2-trans-Dodecenoyl-CoA <=> (S)-3-Hydroxydodecanoyl-CoA. (S)-3-Hydroxydodecanoyl-CoA <=> 2-trans-Dodecenoyl-CoA + H2O (R04170, EC 4.2.1.17). Catalysed by 3-hydroxyacyl-CoA dehydrogenase / enoyl-CoA hydratase / 3-hydroxybutyryl-CoA epimerase: fadJ; 3-hydroxyacyl-CoA dehydrogenase / enoyl-CoA hydratase / 3-hydroxybutyryl-CoA epimerase / enoyl-CoA isomerase: fadB.
Step 11: (S)-3-Hydroxydodecanoyl-CoA <=> 3-Oxododecanoyl-CoA. (S)-3-Hydroxydodecanoyl-CoA + NAD+ <=> 3-Oxododecanoyl-CoA + NADH + H+ (R04741, EC 1.1.1.35). Catalysed by 3-hydroxyacyl-CoA dehydrogenase / enoyl-CoA hydratase / 3-hydroxybutyryl-CoA epimerase: fadJ; 3-hydroxyacyl-CoA dehydrogenase / enoyl-CoA hydratase / 3-hydroxybutyryl-CoA epimerase / enoyl-CoA isomerase: fadB.
Step 12: 3-Oxododecanoyl-CoA <=> Decanoyl-CoA + Acetyl-CoA. Decanoyl-CoA + Acetyl-CoA <=> CoA + 3-Oxododecanoyl-CoA (R04742, EC 2.3.1.16). Catalysed by acetyl-CoA acyltransferase: fadA, fadI.
Step 13: Decanoyl-CoA <=> trans-Dec-2-enoyl-CoA. Decanoyl-CoA + FAD <=> trans-Dec-2-enoyl-CoA + FADH2 (R04754, EC 1.3.99.-). Catalysed by acyl-CoA dehydrogenase: CH59_2844.
Step 14: trans-Dec-2-enoyl-CoA <=> (S)-Hydroxydecanoyl-CoA. (S)-Hydroxydecanoyl-CoA <=> trans-Dec-2-enoyl-CoA + H2O (R04744, EC 4.2.1.17). Catalysed by 3-hydroxyacyl-CoA dehydrogenase / enoyl-CoA hydratase / 3-hydroxybutyryl-CoA epimerase: fadJ; 3-hydroxyacyl-CoA dehydrogenase / enoyl-CoA hydratase / 3-hydroxybutyryl-CoA epimerase / enoyl-CoA isomerase: fadB.
Step 15: (S)-Hydroxydecanoyl-CoA <=> 3-Oxodecanoyl-CoA. Reaction R04743. No gene is listed for this step.
Step 16: 3-Oxodecanoyl-CoA <=> Octanoyl-CoA + Acetyl-CoA. Octanoyl-CoA + Acetyl-CoA <=> CoA + 3-Oxodecanoyl-CoA (R03778, EC 2.3.1.16). Catalysed by acetyl-CoA acyltransferase: fadA, fadI.
Step 17: Octanoyl-CoA <=> trans-Oct-2-enoyl-CoA. Octanoyl-CoA + FAD <=> trans-Oct-2-enoyl-CoA + FADH2 (R03777, EC 1.3.99.-). Catalysed by acyl-CoA dehydrogenase: CH59_2844.
Step 18: trans-Oct-2-enoyl-CoA <=> (S)-3-Hydroxyoctanoyl-CoA. (S)-3-Hydroxyoctanoyl-CoA <=> trans-Oct-2-enoyl-CoA + H2O (R04746, EC 4.2.1.17). Catalysed by 3-hydroxyacyl-CoA dehydrogenase / enoyl-CoA hydratase / 3-hydroxybutyryl-CoA epimerase: fadJ; 3-hydroxyacyl-CoA dehydrogenase / enoyl-CoA hydratase / 3-hydroxybutyryl-CoA epimerase / enoyl-CoA isomerase: fadB.
Step 19: (S)-3-Hydroxyoctanoyl-CoA <=> 3-Oxooctanoyl-CoA. (S)-3-Hydroxyoctanoyl-CoA + NAD+ <=> 3-Oxooctanoyl-CoA + NADH + H+ (R04745, EC 1.1.1.35). Catalysed by 3-hydroxyacyl-CoA dehydrogenase / enoyl-CoA hydratase / 3-hydroxybutyryl-CoA epimerase: fadJ; 3-hydroxyacyl-CoA dehydrogenase / enoyl-CoA hydratase / 3-hydroxybutyryl-CoA epimerase / enoyl-CoA isomerase: fadB.
Step 20: 3-Oxooctanoyl-CoA <=> Hexanoyl-CoA + Acetyl-CoA. Hexanoyl-CoA + Acetyl-CoA <=> CoA + 3-Oxooctanoyl-CoA (R04747, EC 2.3.1.16). Catalysed by acetyl-CoA acyltransferase: fadA, fadI.
Step 21: Hexanoyl-CoA <=> trans-Hex-2-enoyl-CoA. Hexanoyl-CoA + FAD <=> trans-Hex-2-enoyl-CoA + FADH2 (R04751, EC 1.3.99.-). Catalysed by acyl-CoA dehydrogenase: CH59_2844.
Step 22: trans-Hex-2-enoyl-CoA <=> (S)-Hydroxyhexanoyl-CoA. (S)-Hydroxyhexanoyl-CoA <=> trans-Hex-2-enoyl-CoA + H2O (R04749, EC 4.2.1.17). Catalysed by 3-hydroxyacyl-CoA dehydrogenase / enoyl-CoA hydratase / 3-hydroxybutyryl-CoA epimerase: fadJ; 3-hydroxyacyl-CoA dehydrogenase / enoyl-CoA hydratase / 3-hydroxybutyryl-CoA epimerase / enoyl-CoA isomerase: fadB.
Step 23: (S)-Hydroxyhexanoyl-CoA <=> 3-Oxohexanoyl-CoA. (S)-Hydroxyhexanoyl-CoA + NAD+ <=> 3-Oxohexanoyl-CoA + NADH + H+ (R04748, EC 1.1.1.35). Catalysed by 3-hydroxyacyl-CoA dehydrogenase / enoyl-CoA hydratase / 3-hydroxybutyryl-CoA epimerase: fadJ; 3-hydroxyacyl-CoA dehydrogenase / enoyl-CoA hydratase / 3-hydroxybutyryl-CoA epimerase / enoyl-CoA isomerase: fadB.
Step 24: 3-Oxohexanoyl-CoA <=> Butanoyl-CoA + Acetyl-CoA. Acetyl-CoA + Butanoyl-CoA <=> CoA + 3-Oxohexanoyl-CoA (R01177, EC 2.3.1.16). Catalysed by acetyl-CoA acyltransferase: fadA, fadI.
Step 25: Butanoyl-CoA <=> Crotonoyl-CoA. Butanoyl-CoA + FAD <=> FADH2 + Crotonoyl-CoA (R01175, EC 1.3.99.-). Catalysed by acyl-CoA dehydrogenase: CH59_2844.
Step 26: Crotonoyl-CoA <=> (S)-3-Hydroxybutanoyl-CoA. (S)-3-Hydroxybutanoyl-CoA <=> Crotonoyl-CoA + H2O (R03026, EC 4.2.1.17). Catalysed by 3-hydroxyacyl-CoA dehydrogenase / enoyl-CoA hydratase / 3-hydroxybutyryl-CoA epimerase: fadJ; 3-hydroxyacyl-CoA dehydrogenase / enoyl-CoA hydratase / 3-hydroxybutyryl-CoA epimerase / enoyl-CoA isomerase: fadB.
Step 27: (S)-3-Hydroxybutanoyl-CoA <=> Acetoacetyl-CoA. (S)-3-Hydroxybutanoyl-CoA + NAD+ <=> Acetoacetyl-CoA + NADH + H+ (R01975, EC 1.1.1.35). Catalysed by 3-hydroxyacyl-CoA dehydrogenase / enoyl-CoA hydratase / 3-hydroxybutyryl-CoA epimerase: fadJ; 3-hydroxyacyl-CoA dehydrogenase / enoyl-CoA hydratase / 3-hydroxybutyryl-CoA epimerase / enoyl-CoA isomerase: fadB.
Step 28: Acetoacetyl-CoA <=> Acetyl-CoA. 2 Acetyl-CoA <=> CoA + Acetoacetyl-CoA (R00238, EC 2.3.1.16). Catalysed by acetyl-CoA acyltransferase: fadA, fadI.

Tetrahydrofolate biosynthesis, GTP => THF (module M00126, complete in this genome):
Step 1: GTP <=> Formamidopyrimidine nucleoside triphosphate. GTP + H2O <=> Formamidopyrimidine nucleoside triphosphate (R00428, EC 3.5.4.16). Catalysed by GTP cyclohydrolase IA: folE (CH59_333).
Step 2: Formamidopyrimidine nucleoside triphosphate <=> 2,5-Diaminopyrimidine nucleoside triphosphate. Formamidopyrimidine nucleoside triphosphate + H2O <=> 2,5-Diaminopyrimidine nucleoside triphosphate + Formate (R05046, EC 3.5.4.16). Catalysed by GTP cyclohydrolase IA: folE.
Step 3: 2,5-Diaminopyrimidine nucleoside triphosphate <=> 2,5-Diamino-6-(5'-triphosphoryl-3',4'-trihydroxy-2'-oxopentyl)-amino-4-oxopyrimidine (R05048, EC 3.5.4.16). Catalysed by GTP cyclohydrolase IA: folE.
Step 4: 2,5-Diamino-6-(5'-triphosphoryl-3',4'-trihydroxy-2'-oxopentyl)-amino-4-oxopyrimidine <=> 7,8-Dihydroneopterin 3'-triphosphate. 7,8-Dihydroneopterin 3'-triphosphate + H2O <=> 2,5-Diamino-6-(5'-triphosphoryl-3',4'-trihydroxy-2'-oxopentyl)-amino-4-oxopyrimidine (R04639, EC 3.5.4.16). Catalysed by GTP cyclohydrolase IA: folE.
Step 5: 7,8-Dihydroneopterin 3'-triphosphate <=> Dihydroneopterin phosphate. 7,8-Dihydroneopterin 3'-triphosphate + H2O <=> Dihydroneopterin phosphate + Diphosphate (R04638, EC 3.6.1.67). Catalysed by dihydroneopterin triphosphate diphosphatase: nudB (CH59_4069).
Step 6: Dihydroneopterin phosphate <=> 7,8-Dihydroneopterin. Reaction R04621. No gene is listed for this step.
Alternative to steps 5-6: 7,8-Dihydroneopterin 3'-triphosphate <=> 7,8-Dihydroneopterin. 7,8-Dihydroneopterin 3'-triphosphate + 3 H2O <=> 7,8-Dihydroneopterin + 3 Orthophosphate (R04620, EC 3.1.3.1). Catalysed by alkaline phosphatase: CH59_3801.
Step 7: 7,8-Dihydroneopterin <=> 6-(Hydroxymethyl)-7,8-dihydropterin. 7,8-Dihydroneopterin <=> Glycolaldehyde + 6-(Hydroxymethyl)-7,8-dihydropterin (R03504, EC 4.1.2.25). Catalysed by 7,8-dihydroneopterin aldolase/epimerase/oxygenase: folB (CH59_1216).
Step 8: 6-(Hydroxymethyl)-7,8-dihydropterin <=> 6-Hydroxymethyl-7,8-dihydropterin diphosphate. ATP + 6-(Hydroxymethyl)-7,8-dihydropterin <=> AMP + 6-Hydroxymethyl-7,8-dihydropterin diphosphate (R03503, EC 2.7.6.3). Catalysed by 2-amino-4-hydroxy-6-hydroxymethyldihydropteridine diphosphokinase: folK (CH59_2648).
Step 9: From the product of step 7: 6-(Hydroxymethyl)-7,8-dihydropterin <=> Dihydropteroate. 6-(Hydroxymethyl)-7,8-dihydropterin + 4-Aminobenzoate <=> Dihydropteroate + H2O (R03066, EC 2.5.1.15). Catalysed by dihydropteroate synthase: folP (CH59_2544).
Step 10: From the product of step 8: 6-Hydroxymethyl-7,8-dihydropterin diphosphate <=> Dihydropteroate. 6-Hydroxymethyl-7,8-dihydropterin diphosphate + 4-Aminobenzoate <=> Diphosphate + Dihydropteroate (R03067, EC 2.5.1.15). Catalysed by dihydropteroate synthase: folP.
Step 11: Dihydropteroate <=> Dihydrofolate. ATP + Dihydropteroate + L-Glutamate <=> ADP + Orthophosphate + Dihydrofolate (R02237, EC 6.3.2.12, 6.3.2.17). Catalysed by dihydrofolate synthase / folylpolyglutamate synthase: folC (CH59_3656).
Step 12: Dihydrofolate <=> Tetrahydrofolate. Tetrahydrofolate + NAD+ <=> Dihydrofolate + NADH + H+ (R00936, EC 1.5.1.3). Catalysed by dihydrofolate reductase: folA (CH59_1374). Alternatively: Tetrahydrofolate + NADP+ <=> Dihydrofolate + NADPH + H+ (R00939, EC 1.5.1.3). Catalysed by dihydrofolate reductase: folA.

De novo purine biosynthesis, PRPP + glutamine => IMP (module M00048, complete in this genome):
Step 1: 5-Phospho-alpha-D-ribose 1-diphosphate + L-Glutamine <=> 5-Phosphoribosylamine. 5-Phosphoribosylamine + Diphosphate + L-Glutamate <=> L-Glutamine + 5-Phospho-alpha-D-ribose 1-diphosphate + H2O (R01072, EC 2.4.2.14). Catalysed by amidophosphoribosyltransferase: purF (CH59_3659).
Step 2: 5-Phosphoribosylamine <=> 5'-Phosphoribosylglycinamide. ATP + 5-Phosphoribosylamine + Glycine <=> ADP + Orthophosphate + 5'-Phosphoribosylglycinamide (R04144, EC 6.3.4.13). Catalysed by phosphoribosylamine---glycine ligase: purD (CH59_1653).
Step 3: 5'-Phosphoribosylglycinamide <=> 5'-Phosphoribosyl-N-formylglycinamide. 10-Formyltetrahydrofolate + 5'-Phosphoribosylglycinamide <=> Tetrahydrofolate + 5'-Phosphoribosyl-N-formylglycinamide (R04325, EC 2.1.2.2). Catalysed by phosphoribosylglycinamide formyltransferase 1: purN (CH59_3242). Alternatively: Formate + ATP + 5'-Phosphoribosylglycinamide <=> ADP + Orthophosphate + 5'-Phosphoribosyl-N-formylglycinamide (R06974, EC 6.3.1.21). Catalysed by phosphoribosylglycinamide formyltransferase 2: purT (CH59_3392).
Step 4: 5'-Phosphoribosyl-N-formylglycinamide <=> 2-(Formamido)-N1-(5'-phosphoribosyl)acetamidine. ATP + 5'-Phosphoribosyl-N-formylglycinamide + L-Glutamine + H2O <=> ADP + Orthophosphate + 2-(Formamido)-N1-(5'-phosphoribosyl)acetamidine + L-Glutamate (R04463, EC 6.3.5.3). Catalysed by phosphoribosylformylglycinamidine synthase: purL (CH59_3152).
Step 5: 2-(Formamido)-N1-(5'-phosphoribosyl)acetamidine <=> Aminoimidazole ribotide. ATP + 2-(Formamido)-N1-(5'-phosphoribosyl)acetamidine <=> ADP + Orthophosphate + Aminoimidazole ribotide (R04208, EC 6.3.3.1). Catalysed by phosphoribosylformylglycinamidine cyclo-ligase: purM (CH59_3243).
Step 6: Aminoimidazole ribotide <=> 5-Carboxyamino-1-(5-phospho-D-ribosyl)imidazole. ATP + Aminoimidazole ribotide + HCO3- <=> ADP + Orthophosphate + 5-Carboxyamino-1-(5-phospho-D-ribosyl)imidazole (R07404, EC 6.3.4.18). Catalysed by 5-(carboxyamino)imidazole ribonucleotide synthase: purK (CH59_2989).
Step 7: 5-Carboxyamino-1-(5-phospho-D-ribosyl)imidazole <=> 1-(5-Phospho-D-ribosyl)-5-amino-4-imidazolecarboxylate (R07405, EC 5.4.99.18). Catalysed by 5-(carboxyamino)imidazole ribonucleotide mutase: purE (CH59_2990).
Step 8: 1-(5-Phospho-D-ribosyl)-5-amino-4-imidazolecarboxylate <=> 1-(5'-Phosphoribosyl)-5-amino-4-(N-succinocarboxamide)-imidazole. ATP + 1-(5-Phospho-D-ribosyl)-5-amino-4-imidazolecarboxylate + L-Aspartate <=> ADP + Orthophosphate + 1-(5'-Phosphoribosyl)-5-amino-4-(N-succinocarboxamide)-imidazole (R04591, EC 6.3.2.6). Catalysed by phosphoribosylaminoimidazole-succinocarboxamide synthase: purC (CH59_3008).
Step 9: 1-(5'-Phosphoribosyl)-5-amino-4-(N-succinocarboxamide)-imidazole <=> 1-(5'-Phosphoribosyl)-5-amino-4-imidazolecarboxamide. 1-(5'-Phosphoribosyl)-5-amino-4-(N-succinocarboxamide)-imidazole <=> Fumarate + 1-(5'-Phosphoribosyl)-5-amino-4-imidazolecarboxamide (R04559, EC 4.3.2.2). Catalysed by adenylosuccinate lyase: purB (CH59_201).
Step 10: 1-(5'-Phosphoribosyl)-5-amino-4-imidazolecarboxamide <=> 1-(5'-Phosphoribosyl)-5-formamido-4-imidazolecarboxamide. 10-Formyltetrahydrofolate + 1-(5'-Phosphoribosyl)-5-amino-4-imidazolecarboxamide <=> Tetrahydrofolate + 1-(5'-Phosphoribosyl)-5-formamido-4-imidazolecarboxamide (R04560, EC 2.1.2.3). Catalysed by phosphoribosylaminoimidazolecarboxamide formyltransferase / IMP cyclohydrolase: purH (CH59_1652).
Step 11: 1-(5'-Phosphoribosyl)-5-formamido-4-imidazolecarboxamide <=> IMP. IMP + H2O <=> 1-(5'-Phosphoribosyl)-5-formamido-4-imidazolecarboxamide (R01127, EC 3.5.4.10). Catalysed by phosphoribosylaminoimidazolecarboxamide formyltransferase / IMP cyclohydrolase: purH.

Pentose phosphate pathway (Pentose phosphate cycle) (module M00004, complete in this genome):
Step 1: beta-D-Glucose 6-phosphate <=> D-Glucono-1,5-lactone 6-phosphate. beta-D-Glucose 6-phosphate + NADP+ <=> D-Glucono-1,5-lactone 6-phosphate + NADPH + H+ (R02736, EC 1.1.1.363, 1.1.1.49). Catalysed by glucose-6-phosphate 1-dehydrogenase: zwf (CH59_4057). Alternatively: beta-D-Glucose 6-phosphate + NAD+ <=> D-Glucono-1,5-lactone 6-phosphate + NADH + H+ (R10907, EC 1.1.1.363). Catalysed by glucose-6-phosphate 1-dehydrogenase: zwf.
Step 2: D-Glucono-1,5-lactone 6-phosphate <=> 6-Phospho-D-gluconate. D-Glucono-1,5-lactone 6-phosphate + H2O <=> 6-Phospho-D-gluconate (R02035, EC 3.1.1.31). Catalysed by 6-phosphogluconolactonase: CH59_697.
Step 3: 6-Phospho-D-gluconate <=> D-Ribulose 5-phosphate. 6-Phospho-D-gluconate + NADP+ <=> D-Ribulose 5-phosphate + CO2 + NADPH + H+ (R01528, EC 1.1.1.44). Catalysed by 6-phosphogluconate dehydrogenase: gnd (CH59_297). Alternatively: 6-Phospho-D-gluconate + NAD+ <=> D-Ribulose 5-phosphate + CO2 + NADH + H+ (R10221, EC 1.1.1.343). Catalysed by 6-phosphogluconate dehydrogenase: gnd.
Step 4: D-Ribulose 5-phosphate <=> D-Xylulose 5-phosphate (R01529, EC 5.1.3.1). Catalysed by ribulose-phosphate 3-epimerase: rpe (CH59_2247).
Step 5: From the product of step 3: D-Ribulose 5-phosphate <=> D-Ribose 5-phosphate. D-Ribose 5-phosphate <=> D-Ribulose 5-phosphate (R01056, EC 5.3.1.6). Catalysed by ribose 5-phosphate isomerase A: rpiA (CH59_551), rpiA (CH59_949); ribose 5-phosphate isomerase B: rpiB (CH59_2696).
Step 6: D-Ribose 5-phosphate + D-Xylulose 5-phosphate <=> Sedoheptulose 7-phosphate + D-Glyceraldehyde 3-phosphate. Sedoheptulose 7-phosphate + D-Glyceraldehyde 3-phosphate <=> D-Ribose 5-phosphate + D-Xylulose 5-phosphate (R01641, EC 2.2.1.1). Catalysed by transketolase: CH59_2735, CH59_2736, tkt (CH59_940).
Step 7: Sedoheptulose 7-phosphate + D-Glyceraldehyde 3-phosphate <=> D-Erythrose 4-phosphate + D-Fructose 6-phosphate (R08575, EC 2.2.1.2). Catalysed by transaldolase: tal (CH59_1396).
Step 8: D-Erythrose 4-phosphate + D-Xylulose 5-phosphate <=> D-Fructose 6-phosphate + D-Glyceraldehyde 3-phosphate. D-Fructose 6-phosphate + D-Glyceraldehyde 3-phosphate <=> D-Erythrose 4-phosphate + D-Xylulose 5-phosphate (R01067, EC 2.2.1.1). Catalysed by transketolase: CH59_2735, CH59_2736, tkt.
Step 9: D-Fructose 6-phosphate <=> alpha-D-Glucose 6-phosphate. alpha-D-Glucose 6-phosphate <=> D-Fructose 6-phosphate (R13199, EC 5.3.1.9). Catalysed by glucose-6-phosphate isomerase: pgi (CH59_1630).
Step 10: alpha-D-Glucose 6-phosphate <=> beta-D-Glucose 6-phosphate (R02739, EC 5.1.3.15, 5.3.1.9). Catalysed by glucose-6-phosphate 1-epimerase: CH59_3967; glucose-6-phosphate isomerase: pgi.

Valine/isoleucine biosynthesis, pyruvate => valine / 2-oxobutanoate => isoleucine (module M00019, complete in this genome):
Step 1: Pyruvate <=> (S)-2-Acetolactate. (S)-2-Acetolactate + CO2 <=> 2 Pyruvate (R00226, EC 2.2.1.6). Catalysed by acetolactate synthase I/II/III large subunit: ilvB (CH59_1323), ilvB (CH59_1842), ilvB (CH59_3806); acetolactate synthase I/III small subunit: ilvN (CH59_1322), ilvN (CH59_3805); acetolactate synthase II small subunit: ilvM (CH59_1841).
Step 2: (S)-2-Acetolactate <=> 3-Hydroxy-3-methyl-2-oxobutanoic acid (R05071, EC 1.1.1.86). Catalysed by ketol-acid reductoisomerase: ilvC (CH59_1830).
Step 3: 3-Hydroxy-3-methyl-2-oxobutanoic acid => (R)-2,3-Dihydroxy-3-methylbutanoate. (R)-2,3-Dihydroxy-3-methylbutanoate + NADP+ <=> 3-Hydroxy-3-methyl-2-oxobutanoic acid + NADPH + H+ (R04440, EC 1.1.1.86). Catalysed by ketol-acid reductoisomerase: ilvC.
Alternative to steps 2-3: (S)-2-Acetolactate => (R)-2,3-Dihydroxy-3-methylbutanoate. (R)-2,3-Dihydroxy-3-methylbutanoate + NADP+ <=> (S)-2-Acetolactate + NADPH + H+ (R04439, EC 1.1.1.86). Catalysed by ketol-acid reductoisomerase: ilvC.
Step 4: (R)-2,3-Dihydroxy-3-methylbutanoate <=> 3-Methyl-2-oxobutanoic acid. (R)-2,3-Dihydroxy-3-methylbutanoate <=> 3-Methyl-2-oxobutanoic acid + H2O (R04441, EC 4.2.1.9). Catalysed by dihydroxy-acid dehydratase: ilvD (CH59_1839).
Step 5: 3-Methyl-2-oxobutanoic acid <=> L-Valine. L-Valine + 2-Oxoglutarate <=> 3-Methyl-2-oxobutanoic acid + L-Glutamate (R01214, EC 2.6.1.42). Catalysed by branched-chain amino acid aminotransferase: ilvE (CH59_1840).
